Cholesterol metabolism in Enterococcus faecalis RMC65
Subsystem of AGORA2 Enterococcus faecalis RMC65, a genome-scale metabolic model of Enterococcus faecalis RMC65, version 2.01. It holds 4 reactions and 5 genes.

1. Dimethylallyltranstransferase, EC 2.5.1.1
   Dimethylallyl diphosphate + Isopentenyl diphosphate → Geranyl diphosphate + Diphosphate  (cytosol)
   Genes: unknown gene and WOM_RS07860 and unknown genes

2. Geranyltranstransferase, EC 2.5.1.10
   Geranyl diphosphate + Isopentenyl diphosphate → Farnesyl diphosphate + Diphosphate  (cytosol)
   Genes: unknown genes and WOM_RS07860 and unknown gene

3. Farnesyltranstransferase, EC 2.5.1.29
   Farnesyl diphosphate + Isopentenyl diphosphate → 2-trans,6-trans,10-trans-geranylgeranyl diphosphate(3-) + Diphosphate  (cytosol)
   Genes: (WOM_RS12505 or WOM_RS17545) or WOM_RS17540

4. Farnesyltranstransferase (Trans, Trans, Cis-Geranylgeranyl Diphosphate-Generating), EC 2.5.1.-
   Farnesyl diphosphate + Isopentenyl diphosphate → Diphosphate + trans,trans,cis-Geranylgeranyl diphosphate  (cytosol)
   Genes: WOM_RS13715

Genes: WOM_RS07860, WOM_RS12505, WOM_RS17545, WOM_RS17540, WOM_RS13715